Keratan sulfate degradation in Homo sapiens
Subsystem of blankName (QuantitativeBiology/ai-hackathon-humangem), a genome-scale metabolic model of Homo sapiens. It holds 76 reactions and 13 genes.

1. MAR07373, EC 3.2.1.51
   H2O + keratan sulfate I → 6-deoxy-L-galactose + keratan sulfate I, degradation product 1  (extracellular)
   Genes: FUCA2 or FUCA1

2. MAR07375, EC 3.2.1.51
   H2O + keratan sulfate I → 6-deoxy-L-galactose + keratan sulfate I, degradation product 1  (lysosome)
   Genes: FUCA2 or FUCA1

3. MAR07376, EC 3.5.1.26
   H2O + keratan sulfate I, degradation product 1 → [protein]-L-asparagine + keratan sulfate I, degradation product 2  (lysosome)
   Genes: AGA

4. MAR07377, EC 3.2.1.96
   H2O + keratan sulfate I, degradation product 2 → keratan sulfate I, degradation product 3 + N-acetylglucosamine  (lysosome)
   Genes: ENGASE

5. MAR07378, EC 3.1.6.4, 3.2.1.18, 3.2.1.23, 3.4.16.5
   H2O + keratan sulfate I, degradation product 3 → keratan sulfate I, degradation product 4 + N-acetylneuraminate  (lysosome)
   Genes: CTSA and GALNS and GLB1 and NEU1

6. MAR07379, EC 3.1.6.4, 3.2.1.18, 3.2.1.23, 3.4.16.5
   H2O + keratan sulfate I, degradation product 4 → H+ + keratan sulfate I, degradation product 5 + sulfate  (lysosome)
   Genes: CTSA and GALNS and GLB1 and NEU1

7. MAR07380, EC 3.1.6.4, 3.2.1.18, 3.2.1.23, 3.4.16.5
   2 H2O + keratan sulfate I, degradation product 5 → 2 galactose + keratan sulfate I, degradation product 6  (lysosome)
   Genes: CTSA and GALNS and GLB1 and NEU1

8. MAR07381, EC 3.1.6.14
   H2O + keratan sulfate I, degradation product 6 → H+ + keratan sulfate I, degradation product 7 + sulfate  (lysosome)
   Genes: GNS

9. MAR07383, EC 3.2.1.52
   2 H2O + keratan sulfate I, degradation product 7 → keratan sulfate I, degradation product 8 + 2 N-acetylglucosamine  (lysosome)
   Genes: HEXB or HEXD or HEXA

10. MAR07384, EC 3.1.6.4, 3.2.1.18, 3.2.1.23, 3.4.16.5
   H2O + keratan sulfate I, degradation product 8 → galactose + keratan sulfate I, degradation product 9  (lysosome)
   Genes: CTSA and GALNS and GLB1 and NEU1

11. MAR07385, EC 3.1.6.14
   H2O + keratan sulfate I, degradation product 9 → H+ + keratan sulfate I, degradation product 10 + sulfate  (lysosome)
   Genes: GNS

12. MAR07386, EC 3.2.1.52
   H2O + keratan sulfate I, degradation product 10 → keratan sulfate I, degradation product 11 + N-acetylglucosamine  (lysosome)
   Genes: HEXB or HEXD or HEXA

13. MAR07388, EC 3.1.6.4, 3.2.1.18, 3.2.1.23, 3.4.16.5
   H2O + keratan sulfate I, degradation product 11 → galactose + keratan sulfate I, degradation product 12  (lysosome)
   Genes: CTSA and GALNS and GLB1 and NEU1

14. MAR07389, EC 3.1.6.14
   H2O + keratan sulfate I, degradation product 12 → H+ + keratan sulfate I, degradation product 13 + sulfate  (lysosome)
   Genes: GNS

15. MAR07390, EC 3.2.1.52
   H2O + keratan sulfate I, degradation product 13 → keratan sulfate I, degradation product 14 + N-acetylglucosamine  (lysosome)
   Genes: HEXB or HEXD or HEXA

16. MAR07392, EC 3.1.6.4, 3.2.1.18, 3.2.1.23, 3.4.16.5
   H2O + keratan sulfate I, degradation product 14 → galactose + keratan sulfate I, degradation product 15  (lysosome)
   Genes: CTSA and GALNS and GLB1 and NEU1

17. MAR07393, EC 3.1.6.14
   H2O + keratan sulfate I, degradation product 15 → H+ + keratan sulfate I, degradation product 16 + sulfate  (lysosome)
   Genes: GNS

18. MAR07394, EC 3.2.1.52
   H2O + keratan sulfate I, degradation product 16 → keratan sulfate I, degradation product 17 + N-acetylglucosamine  (lysosome)
   Genes: HEXB or HEXD or HEXA

19. MAR07396, EC 3.1.6.4, 3.2.1.18, 3.2.1.23, 3.4.16.5
   H2O + keratan sulfate I, degradation product 17 → galactose + keratan sulfate I, degradation product 18  (lysosome)
   Genes: CTSA and GALNS and GLB1 and NEU1

20. MAR07397, EC 3.1.6.14
   H2O + keratan sulfate I, degradation product 18 → H+ + keratan sulfate I, degradation product 19 + sulfate  (lysosome)
   Genes: GNS

21. MAR07399, EC 3.2.1.52
   H2O + keratan sulfate I, degradation product 19 → keratan sulfate I, degradation product 20 + N-acetylglucosamine  (lysosome)
   Genes: HEXB or HEXD or HEXA

22. MAR07400, EC 3.1.6.4, 3.2.1.18, 3.2.1.23, 3.4.16.5
   H2O + keratan sulfate I, degradation product 20 → galactose + keratan sulfate I, degradation product 21  (lysosome)
   Genes: CTSA and GALNS and GLB1 and NEU1

23. MAR07401, EC 3.1.6.14
   H2O + keratan sulfate I, degradation product 21 → H+ + keratan sulfate I, degradation product 22 + sulfate  (lysosome)
   Genes: GNS

24. MAR07402, EC 3.2.1.52
   H2O + keratan sulfate I, degradation product 22 → keratan sulfate I, degradation product 23 + N-acetylglucosamine  (lysosome)
   Genes: HEXB or HEXD or HEXA

25. MAR07404, EC 3.1.6.4, 3.2.1.18, 3.2.1.23, 3.4.16.5
   H2O + keratan sulfate I, degradation product 23 → galactose + keratan sulfate I, degradation product 24  (lysosome)
   Genes: CTSA and GALNS and GLB1 and NEU1

26. MAR07405, EC 3.1.6.14
   H2O + keratan sulfate I, degradation product 24 → H+ + keratan sulfate I, degradation product 25 + sulfate  (lysosome)
   Genes: GNS

27. MAR07406, EC 3.2.1.52
   H2O + keratan sulfate I, degradation product 25 → keratan sulfate I, degradation product 26 + N-acetylglucosamine  (lysosome)
   Genes: HEXB or HEXD or HEXA

28. MAR07408, EC 3.1.6.4, 3.2.1.18, 3.2.1.23, 3.4.16.5
   H2O + keratan sulfate I, degradation product 26 → galactose + keratan sulfate I, degradation product 27  (lysosome)
   Genes: CTSA and GALNS and GLB1 and NEU1

29. MAR07409, EC 3.1.6.14
   H2O + keratan sulfate I, degradation product 27 → H+ + keratan sulfate I, degradation product 28 + sulfate  (lysosome)
   Genes: GNS

30. MAR07410, EC 3.2.1.52
   H2O + keratan sulfate I, degradation product 28 → keratan sulfate I, degradation product 29 + N-acetylglucosamine  (lysosome)
   Genes: HEXB or HEXD or HEXA

31. MAR07412, EC 3.1.6.4, 3.2.1.18, 3.2.1.23, 3.4.16.5
   H2O + keratan sulfate I, degradation product 29 → galactose + keratan sulfate I, degradation product 30  (lysosome)
   Genes: CTSA and GALNS and GLB1 and NEU1

32. MAR07413, EC 3.1.6.14
   H2O + keratan sulfate I, degradation product 30 → H+ + keratan sulfate I, degradation product 31 + sulfate  (lysosome)
   Genes: GNS

33. MAR07414, EC 3.2.1.52
   H2O + keratan sulfate I, degradation product 31 → keratan sulfate I, degradation product 32 + N-acetylglucosamine  (lysosome)
   Genes: HEXB or HEXD or HEXA

34. MAR07416, EC 3.1.6.4, 3.2.1.18, 3.2.1.23, 3.4.16.5
   H2O + keratan sulfate I, degradation product 32 → galactose + keratan sulfate I, degradation product 33  (lysosome)
   Genes: CTSA and GALNS and GLB1 and NEU1

35. MAR07417, EC 3.1.6.14
   H2O + keratan sulfate I, degradation product 33 → H+ + keratan sulfate I, degradation product 34 + sulfate  (lysosome)
   Genes: GNS

36. MAR07419, EC 3.2.1.52
   H2O + keratan sulfate I, degradation product 34 → keratan sulfate I, degradation product 35 + N-acetylglucosamine  (lysosome)
   Genes: HEXB or HEXD or HEXA

37. MAR07420, EC 3.1.6.4, 3.2.1.18, 3.2.1.23, 3.4.16.5
   H2O + keratan sulfate I, degradation product 35 → galactose + keratan sulfate I, degradation product 36  (lysosome)
   Genes: CTSA and GALNS and GLB1 and NEU1

38. MAR07421, EC 3.1.6.14
   H2O + keratan sulfate I, degradation product 36 → H+ + keratan sulfate I, degradation product 37 + sulfate  (lysosome)
   Genes: GNS

39. MAR07422, EC 3.2.1.52
   H2O + keratan sulfate I, degradation product 37 → keratan sulfate I, degradation product 38 + N-acetylglucosamine  (lysosome)
   Genes: HEXB or HEXD or HEXA

40. MAR07424, EC 3.1.6.4, 3.2.1.18, 3.2.1.23, 3.4.16.5
   H2O + keratan sulfate I, degradation product 38 → galactose + keratan sulfate I, degradation product 39  (lysosome)
   Genes: CTSA and GALNS and GLB1 and NEU1

41. MAR07425, EC 3.2.1.52
   H2O + keratan sulfate I, degradation product 39 → keratan sulfate I, degradation product 40 + N-acetylglucosamine  (lysosome)
   Genes: HEXB or HEXD or HEXA

42. MAR07426, EC 3.1.6.4, 3.2.1.18, 3.2.1.23, 3.4.16.5
   H2O + keratan sulfate I, degradation product 40 → galactose + keratan sulfate I, degradation product 41  (lysosome)
   Genes: CTSA and GALNS and GLB1 and NEU1

43. MAR07427, EC 3.2.1.52
   H2O + keratan sulfate I, degradation product 41 → (alpha-D-mannosyl)2-beta-D-mannosyl-N-acetylglucosamine + N-acetylglucosamine  (lysosome)
   Genes: HEXB or HEXD or HEXA

44. MAR07423, EC 3.2.1.52
   2 H2O + keratan sulfate I, degradation product 36 → H+ + keratan sulfate I, degradation product 38 + N-acetylglucosamine + sulfate  (lysosome)
   Genes: HEXB or HEXD or HEXA

45. MAR07418, EC 3.2.1.52
   2 H2O + keratan sulfate I, degradation product 33 → H+ + keratan sulfate I, degradation product 35 + N-acetylglucosamine + sulfate  (lysosome)
   Genes: HEXB or HEXD or HEXA

46. MAR07415, EC 3.2.1.52
   2 H2O + keratan sulfate I, degradation product 30 → H+ + keratan sulfate I, degradation product 32 + N-acetylglucosamine + sulfate  (lysosome)
   Genes: HEXB or HEXD or HEXA

47. MAR07411, EC 3.2.1.52
   2 H2O + keratan sulfate I, degradation product 27 → H+ + keratan sulfate I, degradation product 29 + N-acetylglucosamine + sulfate  (lysosome)
   Genes: HEXB or HEXD or HEXA

48. MAR07407, EC 3.2.1.52
   2 H2O + keratan sulfate I, degradation product 24 → H+ + keratan sulfate I, degradation product 26 + N-acetylglucosamine + sulfate  (lysosome)
   Genes: HEXB or HEXD or HEXA

49. MAR07403, EC 3.2.1.52
   2 H2O + keratan sulfate I, degradation product 21 → H+ + keratan sulfate I, degradation product 23 + N-acetylglucosamine + sulfate  (lysosome)
   Genes: HEXB or HEXD or HEXA

50. MAR07398, EC 3.2.1.52
   2 H2O + keratan sulfate I, degradation product 18 → H+ + keratan sulfate I, degradation product 20 + N-acetylglucosamine + sulfate  (lysosome)
   Genes: HEXB or HEXD or HEXA

51. MAR07395, EC 3.2.1.52
   2 H2O + keratan sulfate I, degradation product 15 → H+ + keratan sulfate I, degradation product 17 + N-acetylglucosamine + sulfate  (lysosome)
   Genes: HEXB or HEXD or HEXA

52. MAR07391, EC 3.2.1.52
   2 H2O + keratan sulfate I, degradation product 12 → H+ + keratan sulfate I, degradation product 14 + N-acetylglucosamine + sulfate  (lysosome)
   Genes: HEXB or HEXD or HEXA

53. MAR07387, EC 3.2.1.52
   2 H2O + keratan sulfate I, degradation product 9 → H+ + keratan sulfate I, degradation product 11 + N-acetylglucosamine + sulfate  (lysosome)
   Genes: HEXB or HEXD or HEXA

54. MAR07382, EC 3.2.1.52
   3 H2O + keratan sulfate I, degradation product 6 → H+ + keratan sulfate I, degradation product 8 + 2 N-acetylglucosamine + sulfate  (lysosome)
   Genes: HEXB or HEXD or HEXA

55. MAR07455, EC 3.1.6.4, 3.2.1.18, 3.2.1.23, 3.4.16.5
   H2O + keratan sulfate II (core 2-linked) → keratan sulfate II (core 2-linked), degradation product 1 + N-acetylneuraminate  (lysosome)
   Genes: CTSA and GALNS and GLB1 and NEU1

56. MAR07456, EC 3.1.6.4, 3.2.1.18, 3.2.1.23, 3.4.16.5
   H2O + keratan sulfate II (core 2-linked), degradation product 1 → H+ + keratan sulfate II (core 2-linked), degradation product 2 + sulfate  (lysosome)
   Genes: CTSA and GALNS and GLB1 and NEU1

57. MAR07457, EC 3.1.6.4, 3.2.1.18, 3.2.1.23, 3.4.16.5
   2 H2O + keratan sulfate II (core 2-linked), degradation product 2 → 2 galactose + keratan sulfate II (core 2-linked), degradation product 3  (lysosome)
   Genes: CTSA and GALNS and GLB1 and NEU1

58. MAR07458, EC 3.1.6.14
   H2O + keratan sulfate II (core 2-linked), degradation product 3 → H+ + keratan sulfate II (core 2-linked), degradation product 4 + sulfate  (lysosome)
   Genes: GNS

59. MAR07460, EC 3.2.1.52
   H2O + keratan sulfate II (core 2-linked), degradation product 4 → keratan sulfate II (core 2-linked), degradation product 5 + N-acetylglucosamine  (lysosome)
   Genes: HEXB or HEXD or HEXA

60. MAR07461, EC 3.1.6.4, 3.2.1.18, 3.2.1.23, 3.4.16.5
   H2O + keratan sulfate II (core 2-linked), degradation product 5 → galactose + keratan sulfate II (core 2-linked), degradation product 6  (lysosome)
   Genes: CTSA and GALNS and GLB1 and NEU1

61. MAR07462, EC 3.2.1.52
   2 H2O + keratan sulfate II (core 2-linked), degradation product 6 → H+ + keratan sulfate II (core 2-linked), degradation product 8 + N-acetylglucosamine + sulfate  (lysosome)
   Genes: HEXB or HEXD or HEXA

62. MAR07465, EC 3.1.6.4, 3.2.1.18, 3.2.1.23, 3.4.16.5
   H2O + keratan sulfate II (core 2-linked), degradation product 8 → galactose + keratan sulfate II (core 2-linked), degradation product 9  (lysosome)
   Genes: CTSA and GALNS and GLB1 and NEU1

63. MAR07466, EC 3.2.1.52
   H2O + keratan sulfate II (core 2-linked), degradation product 9 → F1alpha + N-acetylglucosamine  (lysosome)
   Genes: HEXB or HEXD or HEXA

64. MAR07467, EC 3.1.6.4, 3.2.1.18, 3.2.1.23, 3.4.16.5
   F1alpha + H2O → core 6 + galactose  (lysosome)
   Genes: CTSA and GALNS and GLB1 and NEU1

65. MAR07468
   core 6 + H2O → N-acetylglucosamine + Tn-antigen  (lysosome)

66. MAR07469, EC 3.2.1.49
   H+ + Tn-antigen + UDP → [protein]-L-serine + UDP-N-acetyl-D-galactosamine  (lysosome)
   Genes: NAGA

67. N-Acetylgalactosaminidase, Alpha-, EC 3.2.1.49
   H+ + Tn-antigen + UDP → UDP-N-acetyl-D-galactosamine + Protein-Linked Serine Or Threonine Residue (O-Glycosylation Site)  (lysosome)
   Genes: NAGA
   Evidence: PMID 2174888, 2551294

68. MAR07463, EC 3.1.6.14
   H2O + keratan sulfate II (core 2-linked), degradation product 6 → H+ + keratan sulfate II (core 2-linked), degradation product 7 + sulfate  (lysosome)
   Genes: GNS

69. MAR07464, EC 3.2.1.52
   H2O + keratan sulfate II (core 2-linked), degradation product 7 → keratan sulfate II (core 2-linked), degradation product 8 + N-acetylglucosamine  (lysosome)
   Genes: HEXB or HEXD or HEXA

70. MAR07459, EC 3.2.1.52
   2 H2O + keratan sulfate II (core 2-linked), degradation product 3 → H+ + keratan sulfate II (core 2-linked), degradation product 5 + N-acetylglucosamine + sulfate  (lysosome)
   Genes: HEXB or HEXD or HEXA

71. MAR07484, EC 3.1.6.4, 3.2.1.18, 3.2.1.23, 3.4.16.5
   H2O + keratan sulfate II (core 4-linked) → keratan sulfate II (core 4-linked), degradation product 1 + N-acetylneuraminate  (lysosome)
   Genes: CTSA and GALNS and GLB1 and NEU1

72. MAR07485, EC 3.1.6.4, 3.2.1.18, 3.2.1.23, 3.4.16.5
   H2O + keratan sulfate II (core 4-linked), degradation product 1 → H+ + keratan sulfate II (core 4-linked), degradation product 2 + sulfate  (lysosome)
   Genes: CTSA and GALNS and GLB1 and NEU1

73. MAR07486, EC 3.1.6.4, 3.2.1.18, 3.2.1.23, 3.4.16.5
   2 H2O + keratan sulfate II (core 4-linked), degradation product 2 → 2 galactose + keratan sulfate II (core 4-linked), degradation product 3  (lysosome)
   Genes: CTSA and GALNS and GLB1 and NEU1

74. MAR07487, EC 3.1.6.14
   H2O + keratan sulfate II (core 4-linked), degradation product 3 → H+ + keratan sulfate II (core 4-linked), degradation product 4 + sulfate  (lysosome)
   Genes: GNS

75. MAR07489, EC 3.2.1.52
   2 H2O + keratan sulfate II (core 4-linked), degradation product 4 → keratan sulfate II (core 2-linked), degradation product 5 + 2 N-acetylglucosamine  (lysosome)
   Genes: HEXB or HEXD or HEXA

76. MAR07488, EC 3.2.1.52
   3 H2O + keratan sulfate II (core 4-linked), degradation product 3 → H+ + keratan sulfate II (core 2-linked), degradation product 5 + 2 N-acetylglucosamine + sulfate  (lysosome)
   Genes: HEXB or HEXD or HEXA

Genes: FUCA2, FUCA1, AGA, ENGASE, CTSA, GALNS, GLB1, NEU1, GNS, HEXB, HEXD, HEXA, NAGA